One subsystem of Generic genome-scale metabolic model of Homo sapiens (QuantitativeBiology/ai-hackathon-humangem), a genome-scale metabolic model of Homo sapiens: 76 reactions and 13 genes.

1. alpha-L-fucosidase (keratan sulfate I), EC 3.2.1.51
   H2O + keratan sulfate I => 6-deoxy-L-galactose + keratan sulfate I, degradation product 1  (extracellular)
   Genes: FUCA2 or FUCA1
   MetaNetX MNXR99685

2. alpha-L-fucosidase (keratan sulfate I), EC 3.2.1.51
   H2O + keratan sulfate I => 6-deoxy-L-galactose + keratan sulfate I, degradation product 1  (lysosome)
   Genes: FUCA2 or FUCA1
   MetaNetX MNXR99685

3. aspartylglucosaminidase (keratan sulfate I, degradation product 1), EC 3.5.1.26
   H2O + keratan sulfate I, degradation product 1 => [protein]-L-asparagine + keratan sulfate I, degradation product 2  (lysosome)
   Genes: AGA
   MetaNetX MNXR100044

4. endo-beta-N-acetylglucosaminidase (keratan sulfate I, degradation product 2), EC 3.2.1.96
   H2O + keratan sulfate I, degradation product 2 => keratan sulfate I, degradation product 3 + N-acetylglucosamine  (lysosome)
   Genes: ENGASE
   MetaNetX MNXR97921

5. N-acetylgalactosamine-6-sulfatase (keratan sulfate I, degradation product 3), EC 3.1.6.4, 3.2.1.18, 3.2.1.23, 3.4.16.5
   H2O + keratan sulfate I, degradation product 3 => keratan sulfate I, degradation product 4 + N-acetylneuraminate  (lysosome)
   Genes: CTSA and GALNS and GLB1 and NEU1
   MetaNetX MNXR104386

6. N-acetylgalactosamine-6-sulfatase (keratan sulfate I, degradation product 4), EC 3.1.6.4, 3.2.1.18, 3.2.1.23, 3.4.16.5
   H2O + keratan sulfate I, degradation product 4 => H+ + keratan sulfate I, degradation product 5 + sulfate  (lysosome)
   Genes: CTSA and GALNS and GLB1 and NEU1
   MetaNetX MNXR104209

7. N-acetylgalactosamine-6-sulfatase (keratan sulfate I, degradation product 5), EC 3.1.6.4, 3.2.1.18, 3.2.1.23, 3.4.16.5
   2 H2O + keratan sulfate I, degradation product 5 => 2 galactose + keratan sulfate I, degradation product 6  (lysosome)
   Genes: CTSA and GALNS and GLB1 and NEU1
   MetaNetX MNXR99946

8. glucosamine (N-acetyl)-6-sulfatase (keratan sulfate I, degradation product 6), EC 3.1.6.14
   H2O + keratan sulfate I, degradation product 6 => H+ + keratan sulfate I, degradation product 7 + sulfate  (lysosome)
   Genes: GNS
   MetaNetX MNXR104210

9. beta-N-acetylhexosaminidase (keratan sulfate I, degradation product 7), EC 3.2.1.52
   2 H2O + keratan sulfate I, degradation product 7 => keratan sulfate I, degradation product 8 + 2 N-acetylglucosamine  (lysosome)
   Genes: HEXB or HEXD or HEXA
   MetaNetX MNXR101809

10. N-acetylgalactosamine-6-sulfatase (keratan sulfate I, degradation product 8), EC 3.1.6.4, 3.2.1.18, 3.2.1.23, 3.4.16.5
   H2O + keratan sulfate I, degradation product 8 => galactose + keratan sulfate I, degradation product 9  (lysosome)
   Genes: CTSA and GALNS and GLB1 and NEU1
   MetaNetX MNXR99947

11. glucosamine (N-acetyl)-6-sulfatase (keratan sulfate I, degradation product 9), EC 3.1.6.14
   H2O + keratan sulfate I, degradation product 9 => H+ + keratan sulfate I, degradation product 10 + sulfate  (lysosome)
   Genes: GNS
   MetaNetX MNXR104211

12. beta-N-acetylhexosaminidase (keratan sulfate I, degradation product 10), EC 3.2.1.52
   H2O + keratan sulfate I, degradation product 10 => keratan sulfate I, degradation product 11 + N-acetylglucosamine  (lysosome)
   Genes: HEXB or HEXD or HEXA
   MetaNetX MNXR101810

13. N-acetylgalactosamine-6-sulfatase (keratan sulfate I, degradation product 11), EC 3.1.6.4, 3.2.1.18, 3.2.1.23, 3.4.16.5
   H2O + keratan sulfate I, degradation product 11 => galactose + keratan sulfate I, degradation product 12  (lysosome)
   Genes: CTSA and GALNS and GLB1 and NEU1
   MetaNetX MNXR99948

14. glucosamine (N-acetyl)-6-sulfatase (keratan sulfate I, degradation product 12), EC 3.1.6.14
   H2O + keratan sulfate I, degradation product 12 => H+ + keratan sulfate I, degradation product 13 + sulfate  (lysosome)
   Genes: GNS
   MetaNetX MNXR104212

15. beta-N-acetylhexosaminidase (keratan sulfate I, degradation product 13), EC 3.2.1.52
   H2O + keratan sulfate I, degradation product 13 => keratan sulfate I, degradation product 14 + N-acetylglucosamine  (lysosome)
   Genes: HEXB or HEXD or HEXA
   MetaNetX MNXR101811

16. N-acetylgalactosamine-6-sulfatase (keratan sulfate I, degradation product 14), EC 3.1.6.4, 3.2.1.18, 3.2.1.23, 3.4.16.5
   H2O + keratan sulfate I, degradation product 14 => galactose + keratan sulfate I, degradation product 15  (lysosome)
   Genes: CTSA and GALNS and GLB1 and NEU1
   MetaNetX MNXR99949

17. glucosamine (N-acetyl)-6-sulfatase (keratan sulfate I, degradation product 15), EC 3.1.6.14
   H2O + keratan sulfate I, degradation product 15 => H+ + keratan sulfate I, degradation product 16 + sulfate  (lysosome)
   Genes: GNS
   MetaNetX MNXR104213

18. beta-N-acetylhexosaminidase (keratan sulfate I, degradation product 16), EC 3.2.1.52
   H2O + keratan sulfate I, degradation product 16 => keratan sulfate I, degradation product 17 + N-acetylglucosamine  (lysosome)
   Genes: HEXB or HEXD or HEXA
   MetaNetX MNXR101812

19. N-acetylgalactosamine-6-sulfatase (keratan sulfate I, degradation product 17), EC 3.1.6.4, 3.2.1.18, 3.2.1.23, 3.4.16.5
   H2O + keratan sulfate I, degradation product 17 => galactose + keratan sulfate I, degradation product 18  (lysosome)
   Genes: CTSA and GALNS and GLB1 and NEU1
   MetaNetX MNXR99950

20. glucosamine (N-acetyl)-6-sulfatase (keratan sulfate I, degradation product 18), EC 3.1.6.14
   H2O + keratan sulfate I, degradation product 18 => H+ + keratan sulfate I, degradation product 19 + sulfate  (lysosome)
   Genes: GNS
   MetaNetX MNXR104214

21. beta-N-acetylhexosaminidase (keratan sulfate I, degradation product 19), EC 3.2.1.52
   H2O + keratan sulfate I, degradation product 19 => keratan sulfate I, degradation product 20 + N-acetylglucosamine  (lysosome)
   Genes: HEXB or HEXD or HEXA
   MetaNetX MNXR101813

22. N-acetylgalactosamine-6-sulfatase (keratan sulfate I, degradation product 20), EC 3.1.6.4, 3.2.1.18, 3.2.1.23, 3.4.16.5
   H2O + keratan sulfate I, degradation product 20 => galactose + keratan sulfate I, degradation product 21  (lysosome)
   Genes: CTSA and GALNS and GLB1 and NEU1
   MetaNetX MNXR99951

23. glucosamine (N-acetyl)-6-sulfatase (keratan sulfate I, degradation product 21), EC 3.1.6.14
   H2O + keratan sulfate I, degradation product 21 => H+ + keratan sulfate I, degradation product 22 + sulfate  (lysosome)
   Genes: GNS
   MetaNetX MNXR104215

24. beta-N-acetylhexosaminidase (keratan sulfate I, degradation product 22), EC 3.2.1.52
   H2O + keratan sulfate I, degradation product 22 => keratan sulfate I, degradation product 23 + N-acetylglucosamine  (lysosome)
   Genes: HEXB or HEXD or HEXA
   MetaNetX MNXR101814

25. N-acetylgalactosamine-6-sulfatase (keratan sulfate I, degradation product 23), EC 3.1.6.4, 3.2.1.18, 3.2.1.23, 3.4.16.5
   H2O + keratan sulfate I, degradation product 23 => galactose + keratan sulfate I, degradation product 24  (lysosome)
   Genes: CTSA and GALNS and GLB1 and NEU1
   MetaNetX MNXR99952

26. glucosamine (N-acetyl)-6-sulfatase (keratan sulfate I, degradation product 24), EC 3.1.6.14
   H2O + keratan sulfate I, degradation product 24 => H+ + keratan sulfate I, degradation product 25 + sulfate  (lysosome)
   Genes: GNS
   MetaNetX MNXR104216

27. beta-N-acetylhexosaminidase (keratan sulfate I, degradation product 25), EC 3.2.1.52
   H2O + keratan sulfate I, degradation product 25 => keratan sulfate I, degradation product 26 + N-acetylglucosamine  (lysosome)
   Genes: HEXB or HEXD or HEXA
   MetaNetX MNXR101815

28. N-acetylgalactosamine-6-sulfatase (keratan sulfate I, degradation product 26), EC 3.1.6.4, 3.2.1.18, 3.2.1.23, 3.4.16.5
   H2O + keratan sulfate I, degradation product 26 => galactose + keratan sulfate I, degradation product 27  (lysosome)
   Genes: CTSA and GALNS and GLB1 and NEU1
   MetaNetX MNXR99934

29. glucosamine (N-acetyl)-6-sulfatase (keratan sulfate I, degradation product 27), EC 3.1.6.14
   H2O + keratan sulfate I, degradation product 27 => H+ + keratan sulfate I, degradation product 28 + sulfate  (lysosome)
   Genes: GNS
   MetaNetX MNXR104217

30. beta-N-acetylhexosaminidase (keratan sulfate I, degradation product 28), EC 3.2.1.52
   H2O + keratan sulfate I, degradation product 28 => keratan sulfate I, degradation product 29 + N-acetylglucosamine  (lysosome)
   Genes: HEXB or HEXD or HEXA
   MetaNetX MNXR101816

31. N-acetylgalactosamine-6-sulfatase (keratan sulfate I, degradation product 29), EC 3.1.6.4, 3.2.1.18, 3.2.1.23, 3.4.16.5
   H2O + keratan sulfate I, degradation product 29 => galactose + keratan sulfate I, degradation product 30  (lysosome)
   Genes: CTSA and GALNS and GLB1 and NEU1
   MetaNetX MNXR99935

32. glucosamine (N-acetyl)-6-sulfatase (keratan sulfate I, degradation product 30), EC 3.1.6.14
   H2O + keratan sulfate I, degradation product 30 => H+ + keratan sulfate I, degradation product 31 + sulfate  (lysosome)
   Genes: GNS
   MetaNetX MNXR104218

33. beta-N-acetylhexosaminidase (keratan sulfate I, degradation product 31), EC 3.2.1.52
   H2O + keratan sulfate I, degradation product 31 => keratan sulfate I, degradation product 32 + N-acetylglucosamine  (lysosome)
   Genes: HEXB or HEXD or HEXA
   MetaNetX MNXR101817

34. N-acetylgalactosamine-6-sulfatase (keratan sulfate I, degradation product 32), EC 3.1.6.4, 3.2.1.18, 3.2.1.23, 3.4.16.5
   H2O + keratan sulfate I, degradation product 32 => galactose + keratan sulfate I, degradation product 33  (lysosome)
   Genes: CTSA and GALNS and GLB1 and NEU1
   MetaNetX MNXR99936

35. glucosamine (N-acetyl)-6-sulfatase (keratan sulfate I, degradation product 33), EC 3.1.6.14
   H2O + keratan sulfate I, degradation product 33 => H+ + keratan sulfate I, degradation product 34 + sulfate  (lysosome)
   Genes: GNS
   MetaNetX MNXR104220

36. beta-N-acetylhexosaminidase (keratan sulfate I, degradation product 34), EC 3.2.1.52
   H2O + keratan sulfate I, degradation product 34 => keratan sulfate I, degradation product 35 + N-acetylglucosamine  (lysosome)
   Genes: HEXB or HEXD or HEXA
   MetaNetX MNXR101818

37. N-acetylgalactosamine-6-sulfatase (keratan sulfate I, degradation product 35), EC 3.1.6.4, 3.2.1.18, 3.2.1.23, 3.4.16.5
   H2O + keratan sulfate I, degradation product 35 => galactose + keratan sulfate I, degradation product 36  (lysosome)
   Genes: CTSA and GALNS and GLB1 and NEU1
   MetaNetX MNXR99937

38. glucosamine (N-acetyl)-6-sulfatase (keratan sulfate I, degradation product 36), EC 3.1.6.14
   H2O + keratan sulfate I, degradation product 36 => H+ + keratan sulfate I, degradation product 37 + sulfate  (lysosome)
   Genes: GNS
   MetaNetX MNXR104221

39. beta-N-acetylhexosaminidase (keratan sulfate I, degradation product 37), EC 3.2.1.52
   H2O + keratan sulfate I, degradation product 37 => keratan sulfate I, degradation product 38 + N-acetylglucosamine  (lysosome)
   Genes: HEXB or HEXD or HEXA
   MetaNetX MNXR101820

40. N-acetylgalactosamine-6-sulfatase (keratan sulfate I, degradation product 38), EC 3.1.6.4, 3.2.1.18, 3.2.1.23, 3.4.16.5
   H2O + keratan sulfate I, degradation product 38 => galactose + keratan sulfate I, degradation product 39  (lysosome)
   Genes: CTSA and GALNS and GLB1 and NEU1
   MetaNetX MNXR99938

41. beta-N-acetylhexosaminidase (keratan sulfate I, degradation product 39), EC 3.2.1.52
   H2O + keratan sulfate I, degradation product 39 => keratan sulfate I, degradation product 40 + N-acetylglucosamine  (lysosome)
   Genes: HEXB or HEXD or HEXA
   MetaNetX MNXR101821

42. N-acetylgalactosamine-6-sulfatase (keratan sulfate I, degradation product 40), EC 3.1.6.4, 3.2.1.18, 3.2.1.23, 3.4.16.5
   H2O + keratan sulfate I, degradation product 40 => galactose + keratan sulfate I, degradation product 41  (lysosome)
   Genes: CTSA and GALNS and GLB1 and NEU1
   MetaNetX MNXR99939

43. beta-N-acetylhexosaminidase (keratan sulfate I, degradation product 41), EC 3.2.1.52
   H2O + keratan sulfate I, degradation product 41 => (alpha-D-mannosyl)2-beta-D-mannosyl-N-acetylglucosamine + N-acetylglucosamine  (lysosome)
   Genes: HEXB or HEXD or HEXA
   MetaNetX MNXR101822

44. beta-N-acetylhexosaminidase (keratan sulfate I, degradation product 36), EC 3.2.1.52
   2 H2O + keratan sulfate I, degradation product 36 => H+ + keratan sulfate I, degradation product 38 + N-acetylglucosamine + sulfate  (lysosome)
   Genes: HEXB or HEXD or HEXA
   MetaNetX MNXR101845

45. beta-N-acetylhexosaminidase (keratan sulfate I, degradation product 33), EC 3.2.1.52
   2 H2O + keratan sulfate I, degradation product 33 => H+ + keratan sulfate I, degradation product 35 + N-acetylglucosamine + sulfate  (lysosome)
   Genes: HEXB or HEXD or HEXA
   MetaNetX MNXR101844

46. beta-N-acetylhexosaminidase (keratan sulfate I, degradation product 30), EC 3.2.1.52
   2 H2O + keratan sulfate I, degradation product 30 => H+ + keratan sulfate I, degradation product 32 + N-acetylglucosamine + sulfate  (lysosome)
   Genes: HEXB or HEXD or HEXA
   MetaNetX MNXR101843

47. beta-N-acetylhexosaminidase (keratan sulfate I, degradation product 27), EC 3.2.1.52
   2 H2O + keratan sulfate I, degradation product 27 => H+ + keratan sulfate I, degradation product 29 + N-acetylglucosamine + sulfate  (lysosome)
   Genes: HEXB or HEXD or HEXA
   MetaNetX MNXR101842

48. beta-N-acetylhexosaminidase (keratan sulfate I, degradation product 24), EC 3.2.1.52
   2 H2O + keratan sulfate I, degradation product 24 => H+ + keratan sulfate I, degradation product 26 + N-acetylglucosamine + sulfate  (lysosome)
   Genes: HEXB or HEXD or HEXA
   MetaNetX MNXR101841

49. beta-N-acetylhexosaminidase (keratan sulfate I, degradation product 21), EC 3.2.1.52
   2 H2O + keratan sulfate I, degradation product 21 => H+ + keratan sulfate I, degradation product 23 + N-acetylglucosamine + sulfate  (lysosome)
   Genes: HEXB or HEXD or HEXA
   MetaNetX MNXR101840

50. beta-N-acetylhexosaminidase (keratan sulfate I, degradation product 18), EC 3.2.1.52
   2 H2O + keratan sulfate I, degradation product 18 => H+ + keratan sulfate I, degradation product 20 + N-acetylglucosamine + sulfate  (lysosome)
   Genes: HEXB or HEXD or HEXA
   MetaNetX MNXR101839

51. beta-N-acetylhexosaminidase (keratan sulfate I, degradation product 15), EC 3.2.1.52
   2 H2O + keratan sulfate I, degradation product 15 => H+ + keratan sulfate I, degradation product 17 + N-acetylglucosamine + sulfate  (lysosome)
   Genes: HEXB or HEXD or HEXA
   MetaNetX MNXR101838

52. beta-N-acetylhexosaminidase (keratan sulfate I, degradation product 12), EC 3.2.1.52
   2 H2O + keratan sulfate I, degradation product 12 => H+ + keratan sulfate I, degradation product 14 + N-acetylglucosamine + sulfate  (lysosome)
   Genes: HEXB or HEXD or HEXA
   MetaNetX MNXR101837

53. beta-N-acetylhexosaminidase (keratan sulfate I, degradation product 9), EC 3.2.1.52
   2 H2O + keratan sulfate I, degradation product 9 => H+ + keratan sulfate I, degradation product 11 + N-acetylglucosamine + sulfate  (lysosome)
   Genes: HEXB or HEXD or HEXA
   MetaNetX MNXR101836

54. beta-N-acetylhexosaminidase (keratan sulfate I, degradation product 6), EC 3.2.1.52
   3 H2O + keratan sulfate I, degradation product 6 => H+ + keratan sulfate I, degradation product 8 + 2 N-acetylglucosamine + sulfate  (lysosome)
   Genes: HEXB or HEXD or HEXA
   MetaNetX MNXR101857

55. N-acetylgalactosamine-6-sulfatase (keratan sulfate II (core 2-linked)), EC 3.1.6.4, 3.2.1.18, 3.2.1.23, 3.4.16.5
   H2O + keratan sulfate II (core 2-linked) => keratan sulfate II (core 2-linked), degradation product 1 + N-acetylneuraminate  (lysosome)
   Genes: CTSA and GALNS and GLB1 and NEU1
   MetaNetX MNXR104387

56. N-acetylgalactosamine-6-sulfatase, EC 3.1.6.4, 3.2.1.18, 3.2.1.23, 3.4.16.5
   H2O + keratan sulfate II (core 2-linked), degradation product 1 => H+ + keratan sulfate II (core 2-linked), degradation product 2 + sulfate  (lysosome)
   Genes: CTSA and GALNS and GLB1 and NEU1
   MetaNetX MNXR104222

57. N-acetylgalactosamine-6-sulfatase, EC 3.1.6.4, 3.2.1.18, 3.2.1.23, 3.4.16.5
   2 H2O + keratan sulfate II (core 2-linked), degradation product 2 => 2 galactose + keratan sulfate II (core 2-linked), degradation product 3  (lysosome)
   Genes: CTSA and GALNS and GLB1 and NEU1
   MetaNetX MNXR99940

58. glucosamine (N-acetyl)-6-sulfatase, EC 3.1.6.14
   H2O + keratan sulfate II (core 2-linked), degradation product 3 => H+ + keratan sulfate II (core 2-linked), degradation product 4 + sulfate  (lysosome)
   Genes: GNS
   MetaNetX MNXR104223

59. beta-N-acetylhexosaminidase (keratan sulfate II), EC 3.2.1.52
   H2O + keratan sulfate II (core 2-linked), degradation product 4 => keratan sulfate II (core 2-linked), degradation product 5 + N-acetylglucosamine  (lysosome)
   Genes: HEXB or HEXD or HEXA
   MetaNetX MNXR101823

60. N-acetylgalactosamine-6-sulfatase, EC 3.1.6.4, 3.2.1.18, 3.2.1.23, 3.4.16.5
   H2O + keratan sulfate II (core 2-linked), degradation product 5 => galactose + keratan sulfate II (core 2-linked), degradation product 6  (lysosome)
   Genes: CTSA and GALNS and GLB1 and NEU1
   MetaNetX MNXR99941

61. beta-N-acetylhexosaminidase (keratan sulfate II), EC 3.2.1.52
   2 H2O + keratan sulfate II (core 2-linked), degradation product 6 => H+ + keratan sulfate II (core 2-linked), degradation product 8 + N-acetylglucosamine + sulfate  (lysosome)
   Genes: HEXB or HEXD or HEXA
   MetaNetX MNXR101848

62. N-acetylgalactosamine-6-sulfatase, EC 3.1.6.4, 3.2.1.18, 3.2.1.23, 3.4.16.5
   H2O + keratan sulfate II (core 2-linked), degradation product 8 => galactose + keratan sulfate II (core 2-linked), degradation product 9  (lysosome)
   Genes: CTSA and GALNS and GLB1 and NEU1
   MetaNetX MNXR99942

63. beta-N-acetylhexosaminidase (keratan sulfate II), EC 3.2.1.52
   H2O + keratan sulfate II (core 2-linked), degradation product 9 => F1alpha + N-acetylglucosamine  (lysosome)
   Genes: HEXB or HEXD or HEXA
   MetaNetX MNXR101825

64. N-acetylgalactosamine-6-sulfatase (F1alpha), EC 3.1.6.4, 3.2.1.18, 3.2.1.23, 3.4.16.5
   F1alpha + H2O => core 6 + galactose  (lysosome)
   Genes: CTSA and GALNS and GLB1 and NEU1
   MetaNetX MNXR99943

65. core 6 hydrolysis
   core 6 + H2O => N-acetylglucosamine + Tn-antigen  (lysosome)
   MetaNetX MNXR101903

66. N-Acetylgalactosaminidase, Alpha-, EC 3.2.1.49
   H+ + Tn-antigen + UDP => UDP-N-acetyl-D-galactosamine + Protein-Linked Serine Or Threonine Residue (O-Glycosylation Site)  (lysosome)
   Genes: NAGA
   Evidence: PMID 2174888, 2551294
   MetaNetX MNXR100001

67. alpha-N-acetylgalactosaminidase (Tn-antigen), EC 3.2.1.49
   H+ + Tn-antigen + UDP => [protein]-L-serine + UDP-N-acetyl-D-galactosamine  (lysosome)
   Genes: NAGA
   MetaNetX MNXR100001

68. glucosamine (N-acetyl)-6-sulfatase, EC 3.1.6.14
   H2O + keratan sulfate II (core 2-linked), degradation product 6 => H+ + keratan sulfate II (core 2-linked), degradation product 7 + sulfate  (lysosome)
   Genes: GNS
   MetaNetX MNXR104224

69. beta-N-acetylhexosaminidase (keratan sulfate II), EC 3.2.1.52
   H2O + keratan sulfate II (core 2-linked), degradation product 7 => keratan sulfate II (core 2-linked), degradation product 8 + N-acetylglucosamine  (lysosome)
   Genes: HEXB or HEXD or HEXA
   MetaNetX MNXR101824

70. beta-N-acetylhexosaminidase (keratan sulfate II), EC 3.2.1.52
   2 H2O + keratan sulfate II (core 2-linked), degradation product 3 => H+ + keratan sulfate II (core 2-linked), degradation product 5 + N-acetylglucosamine + sulfate  (lysosome)
   Genes: HEXB or HEXD or HEXA
   MetaNetX MNXR101847

71. N-acetylgalactosamine-6-sulfatase (keratan sulfate II (core 4-linked)), EC 3.1.6.4, 3.2.1.18, 3.2.1.23, 3.4.16.5
   H2O + keratan sulfate II (core 4-linked) => keratan sulfate II (core 4-linked), degradation product 1 + N-acetylneuraminate  (lysosome)
   Genes: CTSA and GALNS and GLB1 and NEU1
   MetaNetX MNXR104388

72. N-acetylgalactosamine-6-sulfatase, EC 3.1.6.4, 3.2.1.18, 3.2.1.23, 3.4.16.5
   H2O + keratan sulfate II (core 4-linked), degradation product 1 => H+ + keratan sulfate II (core 4-linked), degradation product 2 + sulfate  (lysosome)
   Genes: CTSA and GALNS and GLB1 and NEU1
   MetaNetX MNXR104225

73. N-acetylgalactosamine-6-sulfatase, EC 3.1.6.4, 3.2.1.18, 3.2.1.23, 3.4.16.5
   2 H2O + keratan sulfate II (core 4-linked), degradation product 2 => 2 galactose + keratan sulfate II (core 4-linked), degradation product 3  (lysosome)
   Genes: CTSA and GALNS and GLB1 and NEU1
   MetaNetX MNXR99945

74. glucosamine (N-acetyl)-6-sulfatase, EC 3.1.6.14
   H2O + keratan sulfate II (core 4-linked), degradation product 3 => H+ + keratan sulfate II (core 4-linked), degradation product 4 + sulfate  (lysosome)
   Genes: GNS
   MetaNetX MNXR104226

75. beta-N-acetylhexosaminidase (keratan sulfate II), EC 3.2.1.52
   2 H2O + keratan sulfate II (core 4-linked), degradation product 4 => keratan sulfate II (core 2-linked), degradation product 5 + 2 N-acetylglucosamine  (lysosome)
   Genes: HEXB or HEXD or HEXA
   MetaNetX MNXR101826

76. beta-N-acetylhexosaminidase (keratan sulfate II), EC 3.2.1.52
   3 H2O + keratan sulfate II (core 4-linked), degradation product 3 => H+ + keratan sulfate II (core 2-linked), degradation product 5 + 2 N-acetylglucosamine + sulfate  (lysosome)
   Genes: HEXB or HEXD or HEXA
   MetaNetX MNXR101849

Subsystem: Keratan sulfate degradation